One subsystem of Path2Models BMID000000141634, a genome-scale metabolic model of Shewanella baltica (strain OS155 / ATCC BAA-1091): 5 reactions and 3 genes.
The model assigns no subsystems; reactions are grouped by the KEGG pathway of their KEGG reaction, so a group may be only a fragment of its pathway. Arrows are two-way because the pipeline did not curate directions.

1. Donor:hydrogen-peroxide oxidoreductase, EC 1.11.1.21, 1.11.1.7
   4-hydroxycinnamyl alcohol <-> p-hydroxyphenyl lignin  (intracellular)
   Genes: Sbal_0875
   KEGG R04007

2. Donor:hydrogen-peroxide oxidoreductase, EC 1.11.1.21, 1.11.1.7
   coniferol <-> guaiacyl lignin  (intracellular)
   Genes: Sbal_0875
   KEGG R02596

3. Donor:hydrogen-peroxide oxidoreductase, EC 1.11.1.21, 1.11.1.7
   sinapyl alcohol <-> syringal lignin  (intracellular)
   Genes: Sbal_0875
   KEGG R03919

4. beta-D-Glucosyl-2-coumarinate glucohydrolase, EC 3.2.1.21
   H2O + cis-beta-D-glucosyl-2-hydroxycinnamate <-> cis-2-coumarate + D-glucopyranose  (intracellular)
   Genes: Sbal_1131 or Sbal_1133
   KEGG R04998

5. R04999
   H2O + coumarin <-> H(+) + cis-2-coumarate  (intracellular)
   KEGG R04999

Subsystem: Phenylpropanoid biosynthesis